Drug metabolism in Leptotrichia wadei DSM 19758
Subsystem of AGORA2 Leptotrichia wadei DSM 19758, a genome-scale metabolic model of Leptotrichia wadei DSM 19758, version 2.01. It holds 4 reactions and 3 genes.
Reactions are grouped by the subsystem they have in other AGORA2 strains.

reaction | equation | compartment | EC | gene rule | PMID
Chloramphenicol Microbiota nitroreduction | Chloramphenicol + proton + Nicotinamide adenine dinucleotide phosphate - reduced <-> Water + Nicotinamide adenine dinucleotide phosphate + Nitrosochloramphenicol | cytoplasm | - | 1122174.3.545.peg or 1122174.3.546.peg | -
Clonazepam Microbiota nitroreduction | Clonazepam + 3 proton + 3 Nicotinamide adenine dinucleotide phosphate - reduced <-> 7-Aminoclonazepam + 2 Water + 3 Nicotinamide adenine dinucleotide phosphate | cytoplasm | - | 1122174.3.545.peg or 1122174.3.546.peg | -
Cytidine Deaminase (Gemcitabine) | Gemcitabine + Water + proton -> 2,2-Difluorodeoxyuridine + Ammonium | cytoplasm | - | 1122174.3.486.peg | -
Nitrazepam Microbiota nitroreduction | 3 proton + 3 Nicotinamide adenine dinucleotide phosphate - reduced + Nitrazepam, Benzalin, Neozepam <-> 7-Amino Nitrozepam + 2 Water + 3 Nicotinamide adenine dinucleotide phosphate | cytoplasm | - | 1122174.3.545.peg or 1122174.3.546.peg | -

Genes: 1122174.3.545.peg, 1122174.3.546.peg, 1122174.3.486.peg